Cardiolipin Biosynthesis CL(i-13:0/i-13:0/a-17:0/i-20:0)[rac] (SMP0496382)

Organism: Mus musculus
Category: Metabolite Pathway / Metabolic

Description
Cardiolipin (CL) is an important component of the inner mitochondrial membrane where it constitutes about 20% of the total lipid composition. It is essential for the optimal function of numerous enzymes that are involved in mitochondrial energy metabolism (Wikipedia). Cardiolipin biosynthesis occurs mainly in the mitochondria, but there also exists an alternative synthesis route for CDP-diacylglycerol that takes place in the endoplasmic reticulum. This second route may supplement this pathway. All membrane-localized enzymes are coloured dark green in the image. First, dihydroxyacetone phosphate (or glycerone phosphate) from glycolysis is used by the cytosolic enzyme glycerol-3-phosphate dehydrogenase [NAD(+)] to synthesize sn-glycerol 3-phosphate. Second, the mitochondrial outer membrane enzyme glycerol-3-phosphate acyltransferase esterifies an acyl-group to the sn-1 position of sn-glycerol 3-phosphate to form 1-acyl-sn-glycerol 3-phosphate (lysophosphatidic acid or LPA). Third, the enzyme 1-acyl-sn-glycerol-3-phosphate acyltransferase converts LPA into phosphatidic acid (PA or 1,2-diacyl-sn-glycerol 3-phosphate) by esterifying an acyl-group to the sn-2 position of the glycerol backbone. PA is then transferred to the inner mitochondrial membrane to continue cardiolipin synthesis. Fourth, magnesium-dependent phosphatidate cytidylyltransferase catalyzes the conversion of PA into CDP-diacylglycerol. Fifth, CDP-diacylglycerol--glycerol-3-phosphate 3-phosphatidyltransferase synthesizes phosphatidylglycerophosphate (PGP). Sixth, phosphatidylglycerophosphatase and protein-tyrosine phosphatase dephosphorylates PGP to form phosphatidylglycerol (PG). Last, cardiolipin synthase catalyzes the synthesis of cardiolipin by transferring a phosphatidyl group from a second CDP-diacylglycerol to PG. It requires a divalent metal cation cofactor.

Reactions among these elements
1. Dihydroxyacetone phosphate + NADH => Glycerol 3-phosphate + NAD; catalysed by Glycerol-3-phosphate dehydrogenase [NAD(+)], cytoplasmic (Gpd1)
2. Isotridecanoyl-CoA + Glycerol 3-phosphate => Coenzyme A + LysoPA(i-13:0/0:0); catalysed by Glycerol-3-phosphate acyltransferase
3. LysoPA(i-13:0/0:0) + Isotridecanoyl-CoA => PA(i-13:0/i-13:0) + Coenzyme A; catalysed by 1-Acyl-sn-glycerol-3-phosphate acyltransferase epsilon
4. Cytidine triphosphate + PA(i-13:0/i-13:0) => Pyrophosphate + CDP-DG(i-13:0/i-13:0); catalysed by Phosphatidate cytidylyltransferase 2
5. CDP-DG(i-13:0/i-13:0) + Glycerol 3-phosphate => PGP(i-13:0/i-13:0) + Cytidine monophosphate; catalysed by CDP-diacylglycerol--glycerol-3-phosphate 3-phosphatidyltransferase, mitochondrial

Proteins
Glycerol-3-phosphate dehydrogenase [NAD(+)], cytoplasmic (Gpd1, P13707); Glycerol-3-phosphate dehydrogenase [NAD(+)], cytoplasmic (Gpd1, Q5DTS5); 1-Acyl-sn-glycerol-3-phosphate acyltransferase epsilon (Agpat5, Q9D1E8); 1-acyl-sn-glycerol-3-phosphate acyltransferase epsilon (Agpat5, Q8CGN6); Phosphatidate cytidylyltransferase 2 (Cds2, Q99L43); Phosphatidate cytidylyltransferase 2 (Cds2, Q6NSU1); CDP-diacylglycerol--glycerol-3-phosphate 3-phosphatidyltransferase, mitochondrial (Pgs1, Q8BHF7); CDP-diacylglycerol--glycerol-3-phosphate 3-phosphatidyltransferase, mitochondrial (Pgs1, Q8R4R7); Phosphatidylglycerophosphatase and protein-tyrosine phosphatase 1 (Ptpmt1, Q66GT5); Phosphatidylglycerophosphatase and protein-tyrosine phosphatase 1 (Ptpmt1, Q9D622); Glycerol-3-phosphate acyltransferase; Cardiolipin synthase

Genes in the diagram
Gpam, Crls1

Metabolites
CDP-DG(a-17:0/i-20:0); CDP-DG(i-13:0/i-13:0); Coenzyme A; Cytidine monophosphate; Cytidine triphosphate; Dihydroxyacetone phosphate; Glycerol 3-phosphate; Hydrogen Ion; Isotridecanoyl-CoA; LysoPA(i-13:0/0:0); NAD; NADH; PA(i-13:0/i-13:0); PG(16:0/16:0); PGP(i-13:0/i-13:0); Phosphate; Pyrophosphate; Water

References
PMID 3027100, PMID 3755721, PMID 3015943, PMID 1721057, PMID 16682971, PMID 16141072